Glyoxylate and dicarboxylate metabolism in Porphyromonas gingivalis 381
Subsystem of 1403335.5 (emmamglass/PATHGENN), a genome-scale metabolic model of Porphyromonas gingivalis 381. It holds 5 reactions and 10 genes.
The model file names no subsystems; reactions are grouped by the subsystem or pathway that their identifiers have in BiGG, VMH, KEGG or MetaCyc, so a group may be only a fragment of its pathway.
The model names genes by KEGG entries, such as pgi:PG_1559. These are probably homologs, not this organism's own genes.

reaction | equation | compartment | EC | gene rule | PMID
rxn19763_c: Aminomethyltransferase | NAD + Glycine + Tetrahydrofolate <-> NADH + CO2 + NH3 + 5-10-Methylenetetrahydrofolate | cytosol | 1.4.4.2, 1.8.1.4, 2.1.2.10 | pgi:PG_1559 or pgn:PGN_1094 or pgn:PGN_0826 or pgi:PG_0950 | -
rxn34231_c: (S)-2-Hydroxy-Acid Oxidase | Glycolate + O2 -> Glyoxalate + H2O2 | cytosol | 1.1.3.15 | saci:Sinac_1445 or bbev:BBEV_1184 | -
rxn34300_c: Glycolate dehydrogenase (NAD) | NAD + Glycolate <-> NADH + Glyoxalate + H+ | cytosol | 1.1.1.26, 1.1.1.29, 1.1.99.14 | pgn:PGN_0936 or pgn:PGN_0125 | -
rxn33328_c: Nad+ Oxidoreductase | NAD + Formate -> NADH + CO2 | cytosol | 1.17.1.9, 1.2.1.2 | tos:Theos_1375 | -
rxn16825_c: (2S)-ethylmalonyl-CoA epimerase | Ethylmalonyl-CoA <-> (2R)-ethylmalonyl-CoA | cytosol | 5.1.99.1 | pgi:PG_1613 | -